Metabolic pathways - Schaalia meyeri (part 1 of 4)
KEGG pathway amy01100
Organism: Schaalia meyeri (Prokaryotes > Bacteria > Actinomycetota > Schaalia)
Projected from a reference pathway through KEGG orthologs, so not all of it need apply to this organism.
Class: Pathway map

[Fatty acid biosynthesis, elongation (module M00083, complete in this genome)]
(1) Acetyl-[acyl-carrier protein] + Malonyl-[acyl-carrier protein] <=> Acetoacetyl-[acp]. Acetyl-[acyl-carrier protein] + Malonyl-[acyl-carrier protein] <=> Acetoacetyl-[acp] + CO2 + Acyl-carrier protein (R04355, EC 2.3.1.-). Catalysed by fatty acid synthase, bacteria type: ADJ76_03970.
(2) Acetoacetyl-[acp] <=> (3R)-3-Hydroxybutanoyl-[acyl-carrier protein]. (3R)-3-Hydroxybutanoyl-[acyl-carrier protein] + NADP+ <=> Acetoacetyl-[acp] + NADPH + H+ (R04533, EC 2.3.1.-). Catalysed by fatty acid synthase, bacteria type: ADJ76_03970.
(3) (3R)-3-Hydroxybutanoyl-[acyl-carrier protein] <=> But-2-enoyl-[acyl-carrier protein]. (3R)-3-Hydroxybutanoyl-[acyl-carrier protein] <=> But-2-enoyl-[acyl-carrier protein] + H2O (R04428, EC 2.3.1.-). Catalysed by fatty acid synthase, bacteria type: ADJ76_03970.
(4) But-2-enoyl-[acyl-carrier protein] <=> Butyryl-[acp]. Butyryl-[acp] + NAD+ <=> But-2-enoyl-[acyl-carrier protein] + NADH + H+ (R04429, EC 2.3.1.-). Catalysed by fatty acid synthase, bacteria type: ADJ76_03970.
(5) Butyryl-[acp] + Malonyl-[acyl-carrier protein] <=> 3-Oxohexanoyl-[acp]. Butyryl-[acp] + Malonyl-[acyl-carrier protein] <=> 3-Oxohexanoyl-[acp] + CO2 + Acyl-carrier protein (R04952, EC 2.3.1.-). Catalysed by fatty acid synthase, bacteria type: ADJ76_03970.
(6) 3-Oxohexanoyl-[acp] <=> (3R)-3-Hydroxyhexanoyl-[acyl-carrier protein]. (3R)-3-Hydroxyhexanoyl-[acyl-carrier protein] + NADP+ <=> 3-Oxohexanoyl-[acp] + NADPH + H+ (R04953, EC 2.3.1.-). Catalysed by fatty acid synthase, bacteria type: ADJ76_03970.
(7) (3R)-3-Hydroxyhexanoyl-[acyl-carrier protein] <=> trans-Hex-2-enoyl-[acp]. (3R)-3-Hydroxyhexanoyl-[acyl-carrier protein] <=> trans-Hex-2-enoyl-[acp] + H2O (R04954, EC 2.3.1.-). Catalysed by fatty acid synthase, bacteria type: ADJ76_03970.
(8) trans-Hex-2-enoyl-[acp] <=> Hexanoyl-[acp]. Hexanoyl-[acp] + NAD+ <=> trans-Hex-2-enoyl-[acp] + NADH + H+ (R04955, EC 2.3.1.-). Catalysed by fatty acid synthase, bacteria type: ADJ76_03970.
(9) Hexanoyl-[acp] + Malonyl-[acyl-carrier protein] <=> 3-Oxooctanoyl-[acp]. Hexanoyl-[acp] + Malonyl-[acyl-carrier protein] <=> 3-Oxooctanoyl-[acp] + CO2 + Acyl-carrier protein (R04957, EC 2.3.1.-). Catalysed by fatty acid synthase, bacteria type: ADJ76_03970.
(10) 3-Oxooctanoyl-[acp] <=> (3R)-3-Hydroxyoctanoyl-[acyl-carrier protein]. (3R)-3-Hydroxyoctanoyl-[acyl-carrier protein] + NADP+ <=> 3-Oxooctanoyl-[acp] + NADPH + H+ (R04536, EC 2.3.1.-). Catalysed by fatty acid synthase, bacteria type: ADJ76_03970.
(11) (3R)-3-Hydroxyoctanoyl-[acyl-carrier protein] <=> trans-Oct-2-enoyl-[acp]. (3R)-3-Hydroxyoctanoyl-[acyl-carrier protein] <=> trans-Oct-2-enoyl-[acp] + H2O (R04537, EC 2.3.1.-). Catalysed by fatty acid synthase, bacteria type: ADJ76_03970.
(12) trans-Oct-2-enoyl-[acp] <=> Octanoyl-[acp]. Octanoyl-[acp] + NAD+ <=> trans-Oct-2-enoyl-[acp] + NADH + H+ (R04958, EC 2.3.1.-). Catalysed by fatty acid synthase, bacteria type: ADJ76_03970.
(13) Octanoyl-[acp] + Malonyl-[acyl-carrier protein] <=> 3-Oxodecanoyl-[acp]. Octanoyl-[acp] + Malonyl-[acyl-carrier protein] <=> 3-Oxodecanoyl-[acp] + CO2 + Acyl-carrier protein (R04960, EC 2.3.1.-). Catalysed by fatty acid synthase, bacteria type: ADJ76_03970.
(14) 3-Oxodecanoyl-[acp] <=> (3R)-3-Hydroxydecanoyl-[acyl-carrier protein]. (3R)-3-Hydroxydecanoyl-[acyl-carrier protein] + NADP+ <=> 3-Oxodecanoyl-[acp] + NADPH (R04534, EC 2.3.1.-). Catalysed by fatty acid synthase, bacteria type: ADJ76_03970.
(15) (3R)-3-Hydroxydecanoyl-[acyl-carrier protein] <=> trans-Dec-2-enoyl-[acp]. (3R)-3-Hydroxydecanoyl-[acyl-carrier protein] <=> trans-Dec-2-enoyl-[acp] + H2O (R04535, EC 2.3.1.-). Catalysed by fatty acid synthase, bacteria type: ADJ76_03970.
(16) trans-Dec-2-enoyl-[acp] <=> Decanoyl-[acp]. Decanoyl-[acp] + NAD+ <=> trans-Dec-2-enoyl-[acp] + NADH + H+ (R04961, EC 2.3.1.-). Catalysed by fatty acid synthase, bacteria type: ADJ76_03970.
(17) Decanoyl-[acp] + Malonyl-[acyl-carrier protein] <=> 3-Oxododecanoyl-[acp]. Decanoyl-[acp] + Malonyl-[acyl-carrier protein] <=> 3-Oxododecanoyl-[acp] + CO2 + Acyl-carrier protein (R04963, EC 2.3.1.-). Catalysed by fatty acid synthase, bacteria type: ADJ76_03970.
(18) 3-Oxododecanoyl-[acp] <=> (3R)-3-Hydroxydodecanoyl-[acyl-carrier protein]. (3R)-3-Hydroxydodecanoyl-[acyl-carrier protein] + NADP+ <=> 3-Oxododecanoyl-[acp] + NADPH + H+ (R04964, EC 2.3.1.-). Catalysed by fatty acid synthase, bacteria type: ADJ76_03970.
(19) (3R)-3-Hydroxydodecanoyl-[acyl-carrier protein] <=> trans-Dodec-2-enoyl-[acp]. (3R)-3-Hydroxydodecanoyl-[acyl-carrier protein] <=> trans-Dodec-2-enoyl-[acp] + H2O (R04965, EC 2.3.1.-). Catalysed by fatty acid synthase, bacteria type: ADJ76_03970.
(20) trans-Dodec-2-enoyl-[acp] <=> Dodecanoyl-[acyl-carrier protein]. Dodecanoyl-[acyl-carrier protein] + NAD+ <=> trans-Dodec-2-enoyl-[acp] + NADH + H+ (R04724, EC 2.3.1.-). Catalysed by fatty acid synthase, bacteria type: ADJ76_03970.
(21) Dodecanoyl-[acyl-carrier protein] + Malonyl-[acyl-carrier protein] <=> 3-Oxotetradecanoyl-[acp]. Dodecanoyl-[acyl-carrier protein] + Malonyl-[acyl-carrier protein] <=> 3-Oxotetradecanoyl-[acp] + CO2 + Acyl-carrier protein (R04726, EC 2.3.1.-). Catalysed by fatty acid synthase, bacteria type: ADJ76_03970.
(22) 3-Oxotetradecanoyl-[acp] <=> (3R)-3-Hydroxytetradecanoyl-[acyl-carrier protein]. (3R)-3-Hydroxytetradecanoyl-[acyl-carrier protein] + NADP+ <=> 3-Oxotetradecanoyl-[acp] + NADPH + H+ (R04566, EC 2.3.1.-). Catalysed by fatty acid synthase, bacteria type: ADJ76_03970.
(23) (3R)-3-Hydroxytetradecanoyl-[acyl-carrier protein] <=> trans-Tetradec-2-enoyl-[acp]. (3R)-3-Hydroxytetradecanoyl-[acyl-carrier protein] <=> trans-Tetradec-2-enoyl-[acp] + H2O (R04568, EC 2.3.1.-). Catalysed by fatty acid synthase, bacteria type: ADJ76_03970.
(24) trans-Tetradec-2-enoyl-[acp] <=> Tetradecanoyl-[acp]. Tetradecanoyl-[acp] + NAD+ <=> trans-Tetradec-2-enoyl-[acp] + NADH + H+ (R04966, EC 2.3.1.-). Catalysed by fatty acid synthase, bacteria type: ADJ76_03970.
(25) Tetradecanoyl-[acp] + Malonyl-[acyl-carrier protein] <=> 3-Oxohexadecanoyl-[acp]. Tetradecanoyl-[acp] + Malonyl-[acyl-carrier protein] <=> 3-Oxohexadecanoyl-[acp] + CO2 + Acyl-carrier protein (R04968, EC 2.3.1.-). Catalysed by fatty acid synthase, bacteria type: ADJ76_03970.
(26) 3-Oxohexadecanoyl-[acp] <=> (3R)-3-Hydroxypalmitoyl-[acyl-carrier protein]. (3R)-3-Hydroxypalmitoyl-[acyl-carrier protein] + NADP+ <=> 3-Oxohexadecanoyl-[acp] + NADPH + H+ (R04543, EC 2.3.1.-). Catalysed by fatty acid synthase, bacteria type: ADJ76_03970.
(27) (3R)-3-Hydroxypalmitoyl-[acyl-carrier protein] <=> trans-Hexadec-2-enoyl-[acp]. (3R)-3-Hydroxypalmitoyl-[acyl-carrier protein] <=> trans-Hexadec-2-enoyl-[acp] + H2O (R04544, EC 2.3.1.-). Catalysed by fatty acid synthase, bacteria type: ADJ76_03970.
(28) trans-Hexadec-2-enoyl-[acp] <=> Hexadecanoyl-[acp]. Hexadecanoyl-[acp] + NAD+ <=> trans-Hexadec-2-enoyl-[acp] + NADH + H+ (R04969, EC 2.3.1.-). Catalysed by fatty acid synthase, bacteria type: ADJ76_03970.

[Valine/isoleucine biosynthesis, pyruvate => valine / 2-oxobutanoate => isoleucine (module M00019, complete in this genome)]
(1) Pyruvate <=> (S)-2-Acetolactate. (S)-2-Acetolactate + CO2 <=> 2 Pyruvate (R00226, EC 2.2.1.6). Catalysed by acetolactate synthase I/II/III large subunit: ADJ76_01830; acetolactate synthase I/III small subunit: ADJ76_01835.
(2) (S)-2-Acetolactate <=> 3-Hydroxy-3-methyl-2-oxobutanoic acid (R05071, EC 1.1.1.86). Catalysed by ketol-acid reductoisomerase: ADJ76_01840.
(3) 3-Hydroxy-3-methyl-2-oxobutanoic acid => (R)-2,3-Dihydroxy-3-methylbutanoate. (R)-2,3-Dihydroxy-3-methylbutanoate + NADP+ <=> 3-Hydroxy-3-methyl-2-oxobutanoic acid + NADPH + H+ (R04440, EC 1.1.1.86). Catalysed by ketol-acid reductoisomerase: ADJ76_01840.
Alternative to steps 2-3: (S)-2-Acetolactate => (R)-2,3-Dihydroxy-3-methylbutanoate. (R)-2,3-Dihydroxy-3-methylbutanoate + NADP+ <=> (S)-2-Acetolactate + NADPH + H+ (R04439, EC 1.1.1.86). Catalysed by ketol-acid reductoisomerase: ADJ76_01840.
(4) (R)-2,3-Dihydroxy-3-methylbutanoate <=> 3-Methyl-2-oxobutanoic acid. (R)-2,3-Dihydroxy-3-methylbutanoate <=> 3-Methyl-2-oxobutanoic acid + H2O (R04441, EC 4.2.1.9). Catalysed by dihydroxy-acid dehydratase: ADJ76_04640.
(5) 3-Methyl-2-oxobutanoic acid <=> L-Valine. L-Valine + 2-Oxoglutarate <=> 3-Methyl-2-oxobutanoic acid + L-Glutamate (R01214, EC 2.6.1.42). Catalysed by branched-chain amino acid aminotransferase: ADJ76_04665.
(6) New starting compound: 2-Oxobutanoate <=> (S)-2-Aceto-2-hydroxybutanoate. Pyruvate + 2-Oxobutanoate <=> (S)-2-Aceto-2-hydroxybutanoate + CO2 (R08648, EC 2.2.1.6). Catalysed by acetolactate synthase I/II/III large subunit: ADJ76_01830; acetolactate synthase I/III small subunit: ADJ76_01835.
(7) (S)-2-Aceto-2-hydroxybutanoate <=> (R)-3-Hydroxy-3-methyl-2-oxopentanoate (R05069, EC 1.1.1.86). Catalysed by ketol-acid reductoisomerase: ADJ76_01840.
(8) (R)-3-Hydroxy-3-methyl-2-oxopentanoate => (R)-2,3-Dihydroxy-3-methylpentanoate. (R)-2,3-Dihydroxy-3-methylpentanoate + NADP+ <=> (R)-3-Hydroxy-3-methyl-2-oxopentanoate + NADPH + H+ (R05068, EC 1.1.1.86). Catalysed by ketol-acid reductoisomerase: ADJ76_01840.
(9) (R)-2,3-Dihydroxy-3-methylpentanoate <=> (S)-3-Methyl-2-oxopentanoic acid. (R)-2,3-Dihydroxy-3-methylpentanoate <=> (S)-3-Methyl-2-oxopentanoic acid + H2O (R05070, EC 4.2.1.9). Catalysed by dihydroxy-acid dehydratase: ADJ76_04640.
(10) (S)-3-Methyl-2-oxopentanoic acid <=> L-Isoleucine. L-Isoleucine + 2-Oxoglutarate <=> (S)-3-Methyl-2-oxopentanoic acid + L-Glutamate (R02199, EC 2.6.1.42). Catalysed by branched-chain amino acid aminotransferase: ADJ76_04665.

[Glycolysis (Embden-Meyerhof pathway), glucose => pyruvate (module M00001, complete in this genome)]
(1) alpha-D-Glucose <=> alpha-D-Glucose 6-phosphate. ATP + alpha-D-Glucose <=> ADP + alpha-D-Glucose 6-phosphate (R01786, EC 2.7.1.2). Catalysed by glucokinase: ADJ76_01535, ADJ76_06065. Alternatively: Polyphosphate + alpha-D-Glucose <=> Polyphosphate + alpha-D-Glucose 6-phosphate (R02189, EC 2.7.1.63). Catalysed by polyphosphate glucokinase: ADJ76_00485, ADJ76_03590.
(2) alpha-D-Glucose 6-phosphate <=> D-Fructose 6-phosphate (R13199, EC 5.3.1.9). Catalysed by glucose-6-phosphate isomerase: ADJ76_00815.
(3) D-Fructose 6-phosphate <=> D-Fructose 1,6-bisphosphate. ATP + D-Fructose 6-phosphate <=> ADP + D-Fructose 1,6-bisphosphate (R00756, EC 2.7.1.11). Catalysed by 6-phosphofructokinase 1: ADJ76_00810.
(4) D-Fructose 1,6-bisphosphate <=> Glycerone phosphate + D-Glyceraldehyde 3-phosphate (R01068, EC 4.1.2.13). Catalysed by fructose-bisphosphate aldolase, class II: ADJ76_00050.
(5) Glycerone phosphate <=> D-Glyceraldehyde 3-phosphate. D-Glyceraldehyde 3-phosphate <=> Glycerone phosphate (R01015, EC 5.3.1.1). Catalysed by triosephosphate isomerase (TIM): ADJ76_03005.
(6) D-Glyceraldehyde 3-phosphate <=> 3-Phospho-D-glyceroyl phosphate. D-Glyceraldehyde 3-phosphate + Orthophosphate + NAD+ <=> 3-Phospho-D-glyceroyl phosphate + NADH + H+ (R01061, EC 1.2.1.12). Catalysed by glyceraldehyde 3-phosphate dehydrogenase (phosphorylating): ADJ76_02995.
(7) 3-Phospho-D-glyceroyl phosphate <=> 3-Phospho-D-glycerate. ATP + 3-Phospho-D-glycerate <=> ADP + 3-Phospho-D-glyceroyl phosphate (R01512, EC 2.7.2.3). Catalysed by phosphoglycerate kinase: pgk (ADJ76_03000).
(8) 3-Phospho-D-glycerate <=> 2-Phospho-D-glycerate. 2-Phospho-D-glycerate <=> 3-Phospho-D-glycerate (R01518, EC 5.4.2.11). Catalysed by 2,3-bisphosphoglycerate-dependent phosphoglycerate mutase: gpmA (ADJ76_06750).
(9) 2-Phospho-D-glycerate <=> Phosphoenolpyruvate. 2-Phospho-D-glycerate <=> Phosphoenolpyruvate + H2O (R00658, EC 4.2.1.11). Catalysed by enolase 1/2/3: eno (ADJ76_01050).
(10) Phosphoenolpyruvate <=> Pyruvate. ATP + Pyruvate <=> ADP + Phosphoenolpyruvate (R00200, EC 2.7.1.40). Catalysed by pyruvate kinase: ADJ76_02875.

[Deoxyribonucleotide biosynthesis, ADP/GDP/CDP/UDP => dATP/dGTP/dCTP/dUTP (module M00053, complete in this genome)]
(1) ADP <=> dADP. dADP + Thioredoxin disulfide + H2O <=> Thioredoxin + ADP (R02017, EC 1.17.4.1). Catalysed by ribonucleoside-diphosphate reductase alpha chain: ADJ76_07180; ribonucleoside-diphosphate reductase beta chain: ADJ76_07270.
(2) dADP <=> dATP. ATP + dADP <=> ADP + dATP (R01137, EC 2.7.4.6). Catalysed by nucleoside-diphosphate kinase: ADJ76_02430.
(3) New starting compound: GDP <=> dGDP. dGDP + Thioredoxin disulfide + H2O <=> GDP + Thioredoxin (R02019, EC 1.17.4.1). Catalysed by ribonucleoside-diphosphate reductase alpha chain: ADJ76_07180; ribonucleoside-diphosphate reductase beta chain: ADJ76_07270.
(4) dGDP <=> dGTP. ATP + dGDP <=> ADP + dGTP (R01857, EC 2.7.4.6). Catalysed by nucleoside-diphosphate kinase: ADJ76_02430.
(5) New starting compound: CDP <=> dCDP. dCDP + Thioredoxin disulfide + H2O <=> Thioredoxin + CDP (R02024, EC 1.17.4.1). Catalysed by ribonucleoside-diphosphate reductase alpha chain: ADJ76_07180; ribonucleoside-diphosphate reductase beta chain: ADJ76_07270.
(6) dCDP <=> dCTP. ATP + dCDP <=> ADP + dCTP (R02326, EC 2.7.4.6). Catalysed by nucleoside-diphosphate kinase: ADJ76_02430.
(7) New starting compound: UDP <=> dUDP. dUDP + Thioredoxin disulfide + H2O <=> Thioredoxin + UDP (R02018, EC 1.17.4.1). Catalysed by ribonucleoside-diphosphate reductase alpha chain: ADJ76_07180; ribonucleoside-diphosphate reductase beta chain: ADJ76_07270.
(8) dUDP <=> dUTP. ATP + dUDP <=> ADP + dUTP (R02331, EC 2.7.4.6). Catalysed by nucleoside-diphosphate kinase: ADJ76_02430.

[UDP-MurNAc biosynthesis, Fru-6P => UDP-MurNAc (module M00995, complete in this genome)]
(1) D-Fructose 6-phosphate <=> D-Glucosamine 6-phosphate. L-Glutamine + D-Fructose 6-phosphate <=> L-Glutamate + D-Glucosamine 6-phosphate (R00768, EC 2.6.1.16). Catalysed by glutamine---fructose-6-phosphate transaminase (isomerizing): ADJ76_00550.
(2) D-Glucosamine 6-phosphate <=> alpha-D-Glucosamine 1-phosphate. alpha-D-Glucosamine 1-phosphate <=> D-Glucosamine 6-phosphate (R02060, EC 5.4.2.10). Catalysed by phosphoglucosamine mutase: ADJ76_00505.
(3) alpha-D-Glucosamine 1-phosphate <=> N-Acetyl-alpha-D-glucosamine 1-phosphate. Acetyl-CoA + alpha-D-Glucosamine 1-phosphate <=> CoA + N-Acetyl-alpha-D-glucosamine 1-phosphate (R05332, EC 2.3.1.157). Catalysed by bifunctional UDP-N-acetylglucosamine pyrophosphorylase / glucosamine-1-phosphate N-acetyltransferase: ADJ76_05530.
(4) N-Acetyl-alpha-D-glucosamine 1-phosphate <=> UDP-N-acetyl-alpha-D-glucosamine. UTP + N-Acetyl-alpha-D-glucosamine 1-phosphate <=> Diphosphate + UDP-N-acetyl-alpha-D-glucosamine (R00416, EC 2.7.7.23). Catalysed by bifunctional UDP-N-acetylglucosamine pyrophosphorylase / glucosamine-1-phosphate N-acetyltransferase: ADJ76_05530.
(5) UDP-N-acetyl-alpha-D-glucosamine <=> UDP-N-acetyl-3-(1-carboxyvinyl)-D-glucosamine. Phosphoenolpyruvate + UDP-N-acetyl-alpha-D-glucosamine <=> UDP-N-acetyl-3-(1-carboxyvinyl)-D-glucosamine + Orthophosphate (R00660, EC 2.5.1.7). Catalysed by UDP-N-acetylglucosamine 1-carboxyvinyltransferase: ADJ76_04550.
(6) UDP-N-acetyl-3-(1-carboxyvinyl)-D-glucosamine <=> UDP-N-acetylmuramate. UDP-N-acetylmuramate + NAD+ <=> UDP-N-acetyl-3-(1-carboxyvinyl)-D-glucosamine + NADH + H+ (R03191, EC 1.3.1.98). Catalysed by UDP-N-acetylmuramate dehydrogenase: ADJ76_06050. Alternatively: UDP-N-acetylmuramate + NADP+ <=> UDP-N-acetyl-3-(1-carboxyvinyl)-D-glucosamine + NADPH + H+ (R03192, EC 1.3.1.98). Catalysed by UDP-N-acetylmuramate dehydrogenase: ADJ76_06050.

[Threonine biosynthesis, aspartate => homoserine => threonine (module M00018, complete in this genome)]
(1) L-Aspartate <=> 4-Phospho-L-aspartate. ATP + L-Aspartate <=> ADP + 4-Phospho-L-aspartate (R00480, EC 2.7.2.4). Catalysed by aspartate kinase: ADJ76_08480.
(2) 4-Phospho-L-aspartate <=> L-Aspartate 4-semialdehyde. L-Aspartate 4-semialdehyde + Orthophosphate + NADP+ <=> 4-Phospho-L-aspartate + NADPH + H+ (R02291, EC 1.2.1.11). Catalysed by aspartate-semialdehyde dehydrogenase: ADJ76_08485.
(3) L-Aspartate 4-semialdehyde <=> L-Homoserine. L-Homoserine + NAD+ <=> L-Aspartate 4-semialdehyde + NADH + H+ (R01773, EC 1.1.1.3). Catalysed by homoserine dehydrogenase: ADJ76_04240. Alternatively: L-Homoserine + NADP+ <=> L-Aspartate 4-semialdehyde + NADPH + H+ (R01775, EC 1.1.1.3). Catalysed by homoserine dehydrogenase: ADJ76_04240.
(4) L-Homoserine <=> O-Phospho-L-homoserine. ATP + L-Homoserine <=> ADP + O-Phospho-L-homoserine (R01771, EC 2.7.1.39). Catalysed by homoserine kinase: ADJ76_04235.
(5) O-Phospho-L-homoserine <=> L-Threonine. O-Phospho-L-homoserine + H2O <=> L-Threonine + Orthophosphate (R01466, EC 4.2.3.1). Catalysed by threonine synthase: ADJ76_06690.

[Guanine ribonucleotide biosynthesis, IMP => GDP,GTP (module M00050, complete in this genome)]
(1) IMP <=> Xanthosine 5'-phosphate. IMP + NAD+ + H2O <=> Xanthosine 5'-phosphate + NADH + H+ (R01130, EC 1.1.1.205). Catalysed by IMP dehydrogenase: ADJ76_00650, ADJ76_00670.
(2) Xanthosine 5'-phosphate <=> GMP. ATP + Xanthosine 5'-phosphate + Ammonia <=> AMP + Diphosphate + GMP (R01230, EC 6.3.5.2). Catalysed by GMP synthase (glutamine-hydrolysing): ADJ76_05125, guaA (ADJ76_05745). Alternatively: ATP + Xanthosine 5'-phosphate + L-Glutamine + H2O <=> AMP + Diphosphate + GMP + L-Glutamate (R01231, EC 6.3.5.2). Catalysed by GMP synthase (glutamine-hydrolysing): ADJ76_05125, guaA.
(3) GMP <=> GDP. ATP + GMP <=> ADP + GDP (R00332, EC 2.7.4.8). Catalysed by guanylate kinase: ADJ76_03225.
(4) GDP <=> GTP. ATP + GDP <=> ADP + GTP (R00330, EC 2.7.4.6). Catalysed by nucleoside-diphosphate kinase: ADJ76_02430.

[Citrate cycle, second carbon oxidation, 2-oxoglutarate => oxaloacetate (module M00011, complete in this genome)]
(1) 2-Oxoglutarate + Enzyme N6-(lipoyl)lysine => [Dihydrolipoyllysine-residue succinyltransferase] S-succinyldihydrolipoyllysine. 2-Oxoglutarate + Thiamin diphosphate <=> 3-Carboxy-1-hydroxypropyl-ThPP + CO2 (R00621, EC 1.2.4.2). Catalysed by multifunctional 2-oxoglutarate metabolism enzyme: kgd (ADJ76_05070). Then: 3-Carboxy-1-hydroxypropyl-ThPP + Enzyme N6-(lipoyl)lysine <=> [Dihydrolipoyllysine-residue succinyltransferase] S-succinyldihydrolipoyllysine + Thiamin diphosphate (R03316, EC 1.2.4.2). Catalysed by multifunctional 2-oxoglutarate metabolism enzyme: kgd. Alternatively: 2-Oxoglutarate + Enzyme N6-(lipoyl)lysine <=> [Dihydrolipoyllysine-residue succinyltransferase] S-succinyldihydrolipoyllysine + CO2 (R01700, EC 1.2.4.2). Catalysed by multifunctional 2-oxoglutarate metabolism enzyme: kgd.
(2) [Dihydrolipoyllysine-residue succinyltransferase] S-succinyldihydrolipoyllysine => Succinyl-CoA + Enzyme N6-(dihydrolipoyl)lysine. Succinyl-CoA + Enzyme N6-(dihydrolipoyl)lysine <=> CoA + [Dihydrolipoyllysine-residue succinyltransferase] S-succinyldihydrolipoyllysine (R02570, EC 2.3.1.61). Catalysed by multifunctional 2-oxoglutarate metabolism enzyme: kgd.
(3) Enzyme N6-(dihydrolipoyl)lysine <=> Enzyme N6-(lipoyl)lysine. Enzyme N6-(dihydrolipoyl)lysine + NAD+ <=> Enzyme N6-(lipoyl)lysine + NADH + H+ (R07618, EC 1.8.1.4). Catalysed by dihydrolipoyl dehydrogenase: ADJ76_03385, ADJ76_05910.
(4) Succinyl-CoA <=> Succinate. ATP + Succinate + CoA <=> ADP + Orthophosphate + Succinyl-CoA (R00405, EC 6.2.1.5). Catalysed by succinyl-CoA synthetase alpha subunit: ADJ76_05760; succinyl-CoA synthetase beta subunit: ADJ76_05765.
(5) Succinate <=> Fumarate. Quinone + Succinate <=> Hydroquinone + Fumarate (R02164, EC 1.3.5.1). Catalysed by succinate dehydrogenase flavoprotein subunit: sdhA (ADJ76_00585); succinate dehydrogenase iron-sulfur subunit: ADJ76_00590; succinate dehydrogenase cytochrome b subunit: ADJ76_00580.
(6) Fumarate <=> (S)-Malate. (S)-Malate <=> Fumarate + H2O (R01082, EC 4.2.1.2). Catalysed by fumarate hydratase, class II: fumC (ADJ76_01730).
(7) (S)-Malate <=> Oxaloacetate. (S)-Malate + NAD+ <=> Oxaloacetate + NADH + H+ (R00342, EC 1.1.1.37). Catalysed by malate dehydrogenase: ADJ76_00935.

[Pentose phosphate pathway, oxidative phase, glucose-6P => ribulose-5P (module M00006, complete in this genome)]
(1) beta-D-Glucose 6-phosphate <=> D-Glucono-1,5-lactone 6-phosphate. beta-D-Glucose 6-phosphate + NADP+ <=> D-Glucono-1,5-lactone 6-phosphate + NADPH + H+ (R02736, EC 1.1.1.363, 1.1.1.49). Catalysed by glucose-6-phosphate 1-dehydrogenase: ADJ76_03025. Alternatively: beta-D-Glucose 6-phosphate + NAD+ <=> D-Glucono-1,5-lactone 6-phosphate + NADH + H+ (R10907, EC 1.1.1.363). Catalysed by glucose-6-phosphate 1-dehydrogenase: ADJ76_03025.
(2) D-Glucono-1,5-lactone 6-phosphate <=> 6-Phospho-D-gluconate. D-Glucono-1,5-lactone 6-phosphate + H2O <=> 6-Phospho-D-gluconate (R02035, EC 3.1.1.31). Catalysed by 6-phosphogluconolactonase: ADJ76_03015.
(3) 6-Phospho-D-gluconate <=> D-Ribulose 5-phosphate. 6-Phospho-D-gluconate + NADP+ <=> D-Ribulose 5-phosphate + CO2 + NADPH + H+ (R01528, EC 1.1.1.44). Catalysed by 6-phosphogluconate dehydrogenase: ADJ76_07615. Alternatively: 6-Phospho-D-gluconate + NAD+ <=> D-Ribulose 5-phosphate + CO2 + NADH + H+ (R10221, EC 1.1.1.343). Catalysed by 6-phosphogluconate dehydrogenase: ADJ76_07615.

[Coenzyme A biosynthesis, pantothenate => CoA (module M00120, complete in this genome)]
(1) Pantothenate <=> D-4'-Phosphopantothenate. ATP + Pantothenate <=> ADP + D-4'-Phosphopantothenate (R03018, EC 2.7.1.33). Catalysed by type I pantothenate kinase: ADJ76_00545.
(2) D-4'-Phosphopantothenate <=> (R)-4'-Phosphopantothenoyl-L-cysteine. CTP + D-4'-Phosphopantothenate + L-Cysteine <=> CMP + Diphosphate + (R)-4'-Phosphopantothenoyl-L-cysteine (R04231, EC 6.3.2.5). Catalysed by phosphopantothenoylcysteine decarboxylase / phosphopantothenate---cysteine ligase: ADJ76_03215.
(3) (R)-4'-Phosphopantothenoyl-L-cysteine <=> Pantetheine 4'-phosphate. (R)-4'-Phosphopantothenoyl-L-cysteine <=> Pantetheine 4'-phosphate + CO2 (R03269, EC 4.1.1.36). Catalysed by phosphopantothenoylcysteine decarboxylase / phosphopantothenate---cysteine ligase: ADJ76_03215.
(4) Pantetheine 4'-phosphate <=> Dephospho-CoA. ATP + Pantetheine 4'-phosphate <=> Diphosphate + Dephospho-CoA (R03035, EC 2.7.7.3). Catalysed by pantetheine-phosphate adenylyltransferase: ADJ76_02230.
(5) Dephospho-CoA <=> CoA. ATP + Dephospho-CoA <=> ADP + CoA (R00130, EC 2.7.1.24). Catalysed by dephospho-CoA kinase: ADJ76_02915.

[Adenine ribonucleotide biosynthesis, IMP => ADP,ATP (module M00049, complete in this genome)]
(1) IMP <=> N6-(1,2-Dicarboxyethyl)-AMP. GTP + IMP + L-Aspartate <=> GDP + Orthophosphate + N6-(1,2-Dicarboxyethyl)-AMP (R01135, EC 6.3.4.4). Catalysed by adenylosuccinate synthase: ADJ76_06640.
(2) N6-(1,2-Dicarboxyethyl)-AMP <=> AMP. N6-(1,2-Dicarboxyethyl)-AMP <=> Fumarate + AMP (R01083, EC 4.3.2.2). Catalysed by adenylosuccinate lyase: ADJ76_08225.
(3) AMP <=> ADP. ATP + AMP <=> 2 ADP (R00127, EC 2.7.4.3). Catalysed by adenylate kinase: ADJ76_00440.
(4) ADP <=> ATP. ATP + NDP <=> ADP + Nucleoside triphosphate (R00331, EC 2.7.4.6). Catalysed by nucleoside-diphosphate kinase: ADJ76_02430.

[UDP-Glc biosynthesis, Glc => UDP-Glc (module M00549, complete in this genome)]
(1) alpha-D-Glucose <=> alpha-D-Glucose 6-phosphate. Reaction R01786 (ADJ76_01535, ADJ76_06065), as in step 1 of module M00001. Alternatively: Reaction R02189 (ADJ76_00485, ADJ76_03590), as in step 1 of module M00001.
(2) alpha-D-Glucose 6-phosphate <=> D-Glucose 1-phosphate. D-Glucose 1-phosphate <=> alpha-D-Glucose 6-phosphate (R00959, EC 5.4.2.2). Catalysed by phosphoglucomutase: ADJ76_08410.
(3) D-Glucose 1-phosphate <=> UDP-glucose. UTP + D-Glucose 1-phosphate <=> Diphosphate + UDP-glucose (R00289, EC 2.7.7.9). Catalysed by UTP--glucose-1-phosphate uridylyltransferase: ADJ76_00260.

[dTDP-L-Rha biosynthesis, Glc-1P => dTDP-L-Rha (module M00793, complete in this genome)]
(1) D-Glucose 1-phosphate <=> dTDP-glucose. dTTP + D-Glucose 1-phosphate <=> Diphosphate + dTDP-glucose (R02328, EC 2.7.7.24). Catalysed by glucose-1-phosphate thymidylyltransferase: ADJ76_01380.
(2) dTDP-glucose <=> dTDP-4-oxo-6-deoxy-D-glucose. dTDP-glucose <=> dTDP-4-oxo-6-deoxy-D-glucose + H2O (R06513, EC 4.2.1.46). Catalysed by dTDP-glucose 4,6-dehydratase: ADJ76_05275.
(3) dTDP-4-oxo-6-deoxy-D-glucose <=> dTDP-4-dehydro-beta-L-rhamnose (R06514, EC 5.1.3.13). Catalysed by dTDP-4-dehydrorhamnose 3,5-epimerase/reductase: ADJ76_01375.
(4) dTDP-4-dehydro-beta-L-rhamnose <=> dTDP-L-rhamnose. dTDP-L-rhamnose + NADP+ <=> dTDP-4-dehydro-beta-L-rhamnose + NADPH + H+ (R02777, EC 1.1.1.133). Catalysed by dTDP-4-dehydrorhamnose 3,5-epimerase/reductase: ADJ76_01375.

[Lipoic acid biosynthesis, plants and bacteria, octanoyl-ACP => dihydrolipoyl-E2/H (module M00881, complete in this genome)]
(1) Octanoyl-[acp] <=> [Lipoyl-carrier protein E2]-N6-octanoyl-L-lysine. Octanoyl-[acp] + Lipoyl-carrier protein E2 <=> [Lipoyl-carrier protein E2]-N6-octanoyl-L-lysine + Acyl-carrier protein (R12427, EC 2.3.1.181). Catalysed by lipoyl(octanoyl) transferase: ADJ76_03610.
(2) [Lipoyl-carrier protein E2]-N6-octanoyl-L-lysine <=> Enzyme N6-(dihydrolipoyl)lysine. [Lipoyl-carrier protein E2]-N6-octanoyl-L-lysine + [Fe-S] cluster scaffold protein carrying a [4Fe-4S]2+ cluster + 2 S-Adenosyl-L-methionine + 2 Reduced [2Fe-2S] ferredoxin + 8 H+ <=> Enzyme N6-(dihydrolipoyl)lysine + [Fe-S] cluster scaffold protein + 2 Hydrogen sulfide + 4 Fe2+ + 2 L-Methionine + 2 5'-Deoxyadenosine + 2 Oxidized [2Fe-2S] ferredoxin (R12423, EC 2.8.1.8). Catalysed by lipoyl synthase: ADJ76_03615.
(3) From the substrate of step 1: Octanoyl-[acp] <=> [Glycine cleavage system H]-N6-octanoyl-L-lysine. Octanoyl-[acp] + Glycine cleavage system H <=> [Glycine cleavage system H]-N6-octanoyl-L-lysine + Acyl-carrier protein (R12428, EC 2.3.1.181). Catalysed by lipoyl(octanoyl) transferase: ADJ76_03610.
(4) [Glycine cleavage system H]-N6-octanoyl-L-lysine <=> Dihydrolipoylprotein. [Glycine cleavage system H]-N6-octanoyl-L-lysine + [Fe-S] cluster scaffold protein carrying a [4Fe-4S]2+ cluster + 2 S-Adenosyl-L-methionine + 2 Reduced [2Fe-2S] ferredoxin + 8 H+ <=> Dihydrolipoylprotein + [Fe-S] cluster scaffold protein + 2 Hydrogen sulfide + 4 Fe2+ + 2 L-Methionine + 2 5'-Deoxyadenosine + 2 Oxidized [2Fe-2S] ferredoxin (R12424, EC 2.8.1.8). Catalysed by lipoyl synthase: ADJ76_03615.

[Proline biosynthesis, glutamate => proline (module M00015, complete in this genome)]
(1) L-Glutamate <=> L-Glutamyl 5-phosphate. ATP + L-Glutamate <=> ADP + L-Glutamyl 5-phosphate (R00239, EC 2.7.2.11). Catalysed by glutamate 5-kinase: ADJ76_02305.
(2) L-Glutamyl 5-phosphate <=> L-Glutamate 5-semialdehyde. L-Glutamate 5-semialdehyde + Orthophosphate + NADP+ <=> L-Glutamyl 5-phosphate + NADPH + H+ (R03313, EC 1.2.1.41). Catalysed by glutamate-5-semialdehyde dehydrogenase: ADJ76_02310.
(3) L-Glutamate 5-semialdehyde <=> (S)-1-Pyrroline-5-carboxylate. L-Glutamate 5-semialdehyde <=> (S)-1-Pyrroline-5-carboxylate + H2O (R03314). Non-enzymatic.
(4) (S)-1-Pyrroline-5-carboxylate <=> L-Proline. L-Proline + NADP+ <=> (S)-1-Pyrroline-5-carboxylate + NADPH + H+ (R01251, EC 1.5.1.2). Catalysed by pyrroline-5-carboxylate reductase: ADJ76_04375.

[Arginine biosynthesis, ornithine => arginine (module M00844, complete in this genome)]
(1) Carbamoyl phosphate + L-Ornithine <=> L-Citrulline. Carbamoyl phosphate + L-Ornithine <=> Orthophosphate + L-Citrulline (R01398, EC 2.1.3.3). Catalysed by ornithine carbamoyltransferase: ADJ76_04400.
(2) L-Citrulline + L-Aspartate <=> N-(L-Arginino)succinate. ATP + L-Citrulline + L-Aspartate <=> AMP + Diphosphate + N-(L-Arginino)succinate (R01954, EC 6.3.4.5). Catalysed by argininosuccinate synthase: ADJ76_03555.
(3) N-(L-Arginino)succinate <=> L-Arginine + Fumarate. N-(L-Arginino)succinate <=> Fumarate + L-Arginine (R01086, EC 4.3.2.1). Catalysed by argininosuccinate lyase: ADJ76_03545.

[GDP-Man biosynthesis, Fru-6P => GDP-Man (module M01000, complete in this genome)]
(1) D-Fructose 6-phosphate <=> D-Mannose 6-phosphate. D-Mannose 6-phosphate <=> D-Fructose 6-phosphate (R00772, EC 5.3.1.8). Catalysed by mannose-6-phosphate isomerase: ADJ76_04650.
(2) D-Mannose 6-phosphate <=> D-Mannose 1-phosphate (R01818, EC 5.4.2.8). Catalysed by phosphomannomutase: ADJ76_00730.
(3) D-Mannose 1-phosphate <=> GDP-mannose. GTP + D-Mannose 1-phosphate <=> Diphosphate + GDP-mannose (R00885, EC 2.7.7.13). Catalysed by mannose-1-phosphate guanylyltransferase: ADJ76_05515.

[Cysteine biosynthesis, serine => cysteine (module M00021, complete in this genome)]
(1) L-Serine <=> O-Acetyl-L-serine. L-Serine + Acetyl-CoA <=> O-Acetyl-L-serine + CoA (R00586, EC 2.3.1.30). Catalysed by serine O-acetyltransferase: ADJ76_04020.
(2) O-Acetyl-L-serine + Hydrogen sulfide <=> L-Cysteine. O-Acetyl-L-serine + Hydrogen sulfide <=> L-Cysteine + Acetate (R00897, EC 2.5.1.47). Catalysed by cysteine synthase: ADJ76_04015.

[Phosphate acetyltransferase-acetate kinase pathway, acetyl-CoA => acetate (module M00579, complete in this genome)]
(1) Acetyl-CoA <=> Acetyl phosphate. Acetyl-CoA + Orthophosphate <=> CoA + Acetyl phosphate (R00230, EC 2.3.1.8). Catalysed by phosphate acetyltransferase: ADJ76_00800.
(2) Acetyl phosphate <=> Acetate. ATP + Acetate <=> ADP + Acetyl phosphate (R00315, EC 2.7.2.1). Catalysed by acetate kinase: ADJ76_00795.

[Glycogen degradation, glycogen => glucose-6P (module M00855, complete in this genome)]
(1) Starch <=> D-Glucose 1-phosphate. Starch + Orthophosphate <=> Amylose + D-Glucose 1-phosphate (R02111, EC 2.4.1.1). Catalysed by glycogen phosphorylase: ADJ76_05440; 4-alpha-glucanotransferase: ADJ76_03940; pullulanase: ADJ76_04560.
(2) D-Glucose 1-phosphate <=> D-Glucose 6-phosphate (R08639, EC 5.4.2.2). Catalysed by phosphoglucomutase: ADJ76_08410.

[UDP-Galf biosynthesis, UDP-Glc => UDP-Galf (module M01004, complete in this genome)]
(1) UDP-glucose <=> UDP-alpha-D-galactose (R00291, EC 5.1.3.2). Catalysed by UDP-glucose 4-epimerase: ADJ76_01305, ADJ76_05295.
(2) UDP-alpha-D-galactose <=> UDP-alpha-D-galactofuranose (R00505, EC 5.4.99.9). Catalysed by UDP-galactopyranose mutase: ADJ76_03910.

[Tetrahydrofolate biosynthesis, GTP => THF (module M00126, partly present)]
(1) GTP <=> Formamidopyrimidine nucleoside triphosphate. GTP + H2O <=> Formamidopyrimidine nucleoside triphosphate (R00428, EC 3.5.4.16). Catalysed by GTP cyclohydrolase IA: ADJ76_06470.
(2) Formamidopyrimidine nucleoside triphosphate <=> 2,5-Diaminopyrimidine nucleoside triphosphate. Formamidopyrimidine nucleoside triphosphate + H2O <=> 2,5-Diaminopyrimidine nucleoside triphosphate + Formate (R05046, EC 3.5.4.16). Catalysed by GTP cyclohydrolase IA: ADJ76_06470.
(3) 2,5-Diaminopyrimidine nucleoside triphosphate <=> 2,5-Diamino-6-(5'-triphosphoryl-3',4'-trihydroxy-2'-oxopentyl)-amino-4-oxopyrimidine (R05048, EC 3.5.4.16). Catalysed by GTP cyclohydrolase IA: ADJ76_06470.
